One subsystem of AGORA2 Escherichia coli O104 H4 str 11 02033 1, a genome-scale metabolic model of Escherichia coli O104 H4 str 11 02033 1, version 2.01: 44 reactions and 65 genes.

1. 1-Pyrroline-4-hydroxy-2-carboxylate aminohydrolase (decyclizing), EC 3.5.4.22
   1-Pyrroline-4-hydroxy-2-carboxylate + Water + proton <=> 2,5-Dioxopentanoate + Ammonium  (cytosol)
   Genes: BAE60_RS18625

2. 5-deoxyadenosine nuclosidase
   5-Deoxyadenosine + Water => 5-deoxyribose + Adenine  (cytosol)

3. Trans-aconitate methyltransferase, EC 2.1.1.144
   trans-Aconitate + S-Adenosyl-L-methionine => E-3-carboxy-2-pentenedioate 6-methyl ester + S-Adenosyl-L-homocysteine  (cytosol)
   Genes: BAE60_RS08085 or WP_001286556.1

4. S-Adenosyl-L-methionine:[myelin-basic-protein]-arginine N-omega methyltransferase
   S-Adenosyl-L-methionine + [Myeline basic protein] L-arginine <=> S-Adenosyl-L-homocysteine + proton + [Myeline basic protein] N(omega)-methyl-L-arginine  (cytosol)
   Genes: WP_000096011.1

5. acetylornithine transaminase, EC 2.6.1.11
   N(2)-acetyl-L-ornithine + 2-Oxoglutarate <=> 2-acetamido-5-oxopentanoate + L-glutamate  (cytosol)
   Genes: 1240769.3.2689_7.peg

6. glutamate 5-kinase, EC 2.7.2.11
   ATP + L-glutamate => ADP + L-Glutamate 5-phosphate  (cytosol)
   Genes: 1240769.3.3580.peg

7. Glutamate-5-semialdehyde dehydrogenase, reversible, EC 1.2.1.41
   L-Glutamate 5-phosphate + proton + Nicotinamide adenine dinucleotide phosphate - reduced <=> L-Glutamate 5-semialdehyde + Nicotinamide adenine dinucleotide phosphate + hydrogenphosphate  (cytosol)
   Genes: 1240769.3.3581.peg

8. ornithine transacetylase, EC 2.3.1.35
   N(2)-acetyl-L-ornithine + L-glutamate <=> N-acetyl-L-glutamate(2-) + Ornithine  (cytosol)
   Genes: 1240769.3.2688.peg

9. acetylglutamate kinase, EC 2.7.2.8
   N-acetyl-L-glutamate(2-) + ATP => N-acetyl-L-gamma-glutamyl phosphate(3-) + ADP  (cytosol)
   Genes: (WP_001295507.1 or BAE60_RS13340) or (WP_001295507.1 or BAE60_RS13340)

10. L-Arginine:glycine amidinotransferase
   4-Aminobutanoate + L-arginine <=> 4-Guanidinobutanoate + Ornithine  (cytosol)
   Genes: BAE60_RS16475 or BAE60_RS02400 or BAE60_RS13280 or WP_000130189.1 or BAE60_RS20955

11. 4-Guanidinobutanoate amidinohydrolase
   4-Guanidinobutanoate + Water <=> 4-Aminobutanoate + Urea  (cytosol)
   Genes: BAE60_RS18260 or WP_001295686.1

12. Adenosylmethionine Decarboxylase, EC 4.1.1.50
   S-Adenosyl-L-methionine + proton => S-Adenosylmethioninamine + Carbon dioxide  (cytosol)
   Genes: BAE60_RS17035

13. allophanate hydrolase, EC 3.5.1.54
   Allophanate + Water + 3 proton => 2 Carbon dioxide + 2 Ammonium  (cytosol)
   Genes: BAE60_RS20035 and BAE60_RS20030

14. amidase, EC 3.5.1.4
   4-Guanidinobutanamide + Water => 4-Guanidinobutanoate + Ammonium  (cytosol)
   Genes: BAE60_RS17680

15. amidase, EC 3.5.1.4
   Water + 2-Phenylacetamide => Ammonium + phenylacetate  (cytosol)
   Genes: BAE60_RS17680

16. amidase, EC 3.5.1.4
   Acetamide + Water => Acetate + Ammonium  (cytosol)
   Genes: BAE60_RS17680

17. amidase, EC 3.5.1.4
   Acrylamide + Water => acrylate + Ammonium  (cytosol)
   Genes: BAE60_RS17680

18. arginine decarboxylase, EC 4.1.1.19
   L-arginine + proton => agmatinium(2+) + Carbon dioxide  (cytosol)
   Genes: BAE60_RS14170 or BAE60_RS04875 or (WP_000978647.1 or WP_001295380.1)

19. agmatinase, EC 3.5.3.11
   agmatinium(2+) + Water => Putrescine + Urea  (cytosol)
   Genes: WP_000105559.1 or BAE60_RS04865

20. Spermidine:putrescine 4-aminobutyltransferase
   Putrescine + Spermidine <=> trimethylenediaminium + Homospermidine  (cytosol)
   Genes: WP_001297633.1 or BAE60_RS13235

21. Putrescine:putrescine 4-aminobutyltransferase (ammonia-forming)
   2 Putrescine <=> Homospermidine + Ammonium  (cytosol)
   Genes: BAE60_RS13235 or WP_001297633.1

22. Putrescine Transaminase, EC 2.6.1.29
   2-Oxoglutarate + Putrescine => 4-Aminobutanal + L-glutamate  (cytosol)
   Genes: BAE60_RS06055 or WP_001297164.1

23. Arginine racemase
   L-arginine <=> D-arginine  (cytosol)
   Genes: BAE60_RS01710 or BAE60_RS12695

24. Arginine succinyltransferase, EC 2.3.1.109
   L-arginine + Succinyl-CoA => Coenzyme A + proton + N2-Succinyl-L-arginine  (cytosol)
   Genes: WP_000989416.1 or BAE60_RS24415

25. Succinylarginine dihydrolase, EC 2.6.1.69
   2 Water + 2 proton + N2-Succinyl-L-arginine => Carbon dioxide + 2 Ammonium + N2-Succinyl-L-ornithine  (cytosol)
   Genes: BAE60_RS24405 or WP_000995007.1

26. Succinylornithine transaminase, EC 2.6.1.81
   2-Oxoglutarate + N2-Succinyl-L-ornithine => L-glutamate + N2-Succinyl-L-glutamate 5-semialdehyde  (cytosol)
   Genes: BAE60_RS24420

27. Succinylglutamic semialdehyde dehydrogenase, EC 1.2.1.71
   Water + Nicotinamide adenine dinucleotide + N2-Succinyl-L-glutamate 5-semialdehyde => 2 proton + Nicotinamide adenine dinucleotide - reduced + N2-Succinyl-L-glutamate  (cytosol)
   Genes: BAE60_RS24410

28. Succinylglutamate desuccinylase, EC 3.5.1.96
   Water + N2-Succinyl-L-glutamate => L-glutamate + Succinate  (cytosol)
   Genes: (WP_000368485.1 or BAE60_RS24400) or (BAE60_RS24400 or WP_000368485.1)

29. Carbamate kinase
   ATP + Carbon dioxide + Ammonium => ADP + Carbamoyl phosphate + 2 proton  (cytosol)
   Genes: BAE60_RS19175 or WP_000855388.1 or BAE60_RS18170 or WP_000661649.1

30. N-acetylornithine carbamoyltransferase, EC 2.1.3.9
   N(2)-acetyl-L-ornithine + Carbamoyl phosphate => N-Acetyl-L-citrulline + hydrogenphosphate  (cytosol)
   Genes: BAE60_RS04855 or WP_000098614.1 or BAE60_RS02405 or WP_000087298.1

31. Creatinine iminohydrolase
   creatinine + Water + proton <=> N-Methylhydantoin + Ammonium  (cytosol)
   Genes: WP_001176295.1 or BAE60_RS06995

32. L-Erythro-4-Hydroxyglutamate:2-Oxoglutarate Aminotransferase, EC 2.6.1.1
   2-Oxoglutarate + erythro-4-hydroxy-L-glutamate(1-) => 4-hydroxy-2-oxoglutarate(2-) + L-glutamate  (cytosol)
   Genes: BAE60_RS21490 or WP_000462687.1

33. 2-dehydro-3-deoxy-phosphogluconate aldolase, EC 4.1.2.14
   4-hydroxy-2-oxoglutarate(2-) <=> glyoxylate + Pyruvate  (cytosol)
   Genes: (BAE60_RS24980 and BAE60_RS24980) or BAE60_RS24980

34. gamma-glutamyl-gamma aminobutyric acid dehydrogenase, EC 1.2.1.-
   gamma-glutamyl-gamma-butyraldehyde + Water + Nicotinamide adenine dinucleotide phosphate <=> gamma-glutamyl-gamma aminobutyric acid + 2 proton + Nicotinamide adenine dinucleotide phosphate - reduced  (cytosol)
   Genes: BAE60_RS07130 or (BAE60_RS10015 or WP_001289162.1 or WP_000799956.1)

35. Gamma-glutamyl-gamma aminobutyric acid dehydrogenase, NAD, EC 1.2.1.-
   gamma-glutamyl-gamma-butyraldehyde + Water + Nicotinamide adenine dinucleotide <=> gamma-glutamyl-gamma aminobutyric acid + 2 proton + Nicotinamide adenine dinucleotide - reduced  (cytosol)
   Genes: BAE60_RS07130 or (WP_000799956.1 or WP_001289162.1 or BAE60_RS10015)

36. methylthioadenosine nucleosidase, EC 3.2.2.16
   5-Methylthioadenosine + Water => 5-Methylthio-D-ribose + Adenine  (cytosol)
   Genes: BAE60_RS17235 and BAE60_RS17235

37. L-ProlineNADP+ 5-oxidoreductase, EC 1.5.1.2
   Nicotinamide adenine dinucleotide phosphate + L-proline <=> 1-Pyrroline-5-carboxylate + 2 proton + Nicotinamide adenine dinucleotide phosphate - reduced  (cytosol)
   Genes: BAE60_RS18480 or WP_001295331.1

38. L-ProlineNAD+ 5-Oxidoreductase, EC 1.5.1.2, 1.5.99.8
   Nicotinamide adenine dinucleotide + L-proline => 1-Pyrroline-5-carboxylate + 2 proton + Nicotinamide adenine dinucleotide - reduced  (cytosol)
   Genes: BAE60_RS18480 or WP_001295331.1

39. Proline Dehydrogenase, EC 1.5.-.-, 1.5.99.8
   Flavin adenine dinucleotide oxidized + L-proline => 1-Pyrroline-5-carboxylate + Flavin adenine dinucleotide reduced + proton  (cytosol)
   Genes: BAE60_RS22995

40. Proline dehydrogenase (trans-4-Hydroxy-L-proline), EC 1.5.99.8
   trans-4-hydroxy-L-proline + Flavin adenine dinucleotide oxidized <=> L-1-Pyrroline-3-hydroxy-5-carboxylate + Flavin adenine dinucleotide reduced + proton  (cytosol)
   Genes: BAE60_RS22995

41. Glutathionylspermidine amidase, EC 3.5.1.78
   Glutathionylspermidine + Water => Reduced glutathione + Spermidine  (cytosol)
   Genes: BAE60_RS05630

42. Glutathionylspermidine synthetase, EC 6.3.1.8
   ATP + Reduced glutathione + Spermidine => ADP + Glutathionylspermidine + proton + hydrogenphosphate  (cytosol)
   Genes: BAE60_RS05630

43. Spermidine acetyltransferase, EC 2.3.1.57
   Acetyl-CoA + Spermidine => N(1)-acetylspermidinium(2+) + Coenzyme A + proton  (cytosol)
   Genes: WP_001138584.1 or BAE60_RS08275

44. Spermidine acetyltransferase (N8), EC 2.3.1.57, 2.6.1.29
   Acetyl-CoA + Spermidine => Coenzyme A + proton + N(8)-acetylspermidinium(2+)  (cytosol)
   Genes: WP_001138584.1 or BAE60_RS08275

Subsystem: Arginine and proline metabolism